GCF_001406695.1 (pascalaldo/bigg_models_data): Nucleotides and nucleic acids
Organism: an organism or community that the file does not name
7 reactions and 3 genes.
The model file names no subsystems; reactions are grouped by the subsystem or pathway that their identifiers have in BiGG, VMH, KEGG or MetaCyc, so a group may be only a fragment of its pathway.

- ATP + Deoxycytidine -> ADP + DCMP + H+ in the cytosol. Deoxycytidine kinase (EC 2.7.1.145, 2.7.1.213, 2.7.1.74), encoded by CLOINNGCF_001406695_19190.
- GTP + Nicotinamide adenine dinucleotide -> GDP + H+ + Nicotinamide adenine dinucleotide phosphate in the cytosol. NAD kinase  GTP (EC 2.7.1.23), encoded by CLOINNGCF_001406695_14690.
- DATP + Nicotinamide adenine dinucleotide -> DADP + H+ + Nicotinamide adenine dinucleotide phosphate in the cytosol. NAD kinase  dATP (EC 2.7.1.23), encoded by CLOINNGCF_001406695_14690.
- DGTP + Nicotinamide adenine dinucleotide -> DGDP + H+ + Nicotinamide adenine dinucleotide phosphate in the cytosol. NAD kinase  dGTP (EC 2.7.1.23), encoded by CLOINNGCF_001406695_14690.
- DCTP + Nicotinamide adenine dinucleotide -> DCDP + H+ + Nicotinamide adenine dinucleotide phosphate in the cytosol. NAD kinase  dCTP (EC 2.7.1.23), encoded by CLOINNGCF_001406695_14690.
- DTTP + Nicotinamide adenine dinucleotide -> DTDP + H+ + Nicotinamide adenine dinucleotide phosphate in the cytosol. NAD kinase  dTTP (EC 2.7.1.23), encoded by CLOINNGCF_001406695_14690.
- ATP + 2-(Formamido)-N1-(5-phospho-D-ribosyl)acetamidine -> ADP + 5-amino-1-(5-phospho-D-ribosyl)imidazole + H+ + Phosphate in the cytosol. Phosphoribosylaminoimidazole synthetase (EC 6.3.3.1), encoded by CLOINNGCF_001406695_14460.